Sphingoglycolipid metabolism in Saccharomyces cerevisiae
Subsystem of S. cerevisiae genome-scale model (bheavner/yeast_models), a genome-scale metabolic model of Saccharomyces cerevisiae. It holds 18 reactions.

1. Serine palmitoyltransferase 2, EC 2.3.1.50
   L-serine + palmitoyl-CoA → 3-dehydrosphinganine + CO2 + CoA  (cytoplasm)

2. 3-ketodihydrosphingosine reductase TSC10, EC 1.1.1.102
   3-dehydrosphinganine + NADPH → NADP(+) + sphinganine  (cytoplasm)

3. Sphingolipid C4-hydroxylase SUR2, EC 1.-.-.-
   NADPH + oxygen + sphinganine → NADP(+) + phytosphingosine  (cytoplasm)

4. Ceramide synthase
   C260-CoA + phytosphingosine → Ceramide-2 + CoA  (cytoplasm)

5. Inositolphosphorylceramide-B C-26 hydroxylase, EC 1.-.-.-
   Ceramide-2 + NADPH + oxygen → Ceramide-3 + NADP(+)  (cytoplasm)

6. Aureobasidin A resistance protein
   1-phosphatidyl-1D-myo-inositols + Ceramide-3 → inositol-phosphoryl-ceramide  (cytoplasm)

7. Mannosyl phosphorylinositol ceramide synthase regulatory protein CSG2
   GDP-mannose + inositol-phosphoryl-ceramide → mannose-inositol-P-ceramide  (cytoplasm)

8. Inositolphosphotransferase 1, EC 2.-.-.-
   1-phosphatidyl-1D-myo-inositols + mannose-inositol-P-ceramide → inositol-mannose-P-inositol-P-ceramide  (cytoplasm)

9. Mannosyl phosphorylinositol ceramide synthase SUR1, EC 2.4.-.-
   GDP-mannose + inositol-phosphoryl-ceramide → mannose-inositol-P-ceramide  (cytoplasm)

10. Ceramide synthase
   C240-CoA + phytosphingosine → Ceramide-2 + CoA  (cytoplasm)

11. Sphingoid long chain base kinase 4, EC 2.7.1.91
   ATP + phytosphingosine → ADP + phytosphingosine 1-phosphate  (cytoplasm)

12. Sphingoid long chain base kinase 5, EC 2.7.1.91
   ATP + phytosphingosine → ADP + phytosphingosine 1-phosphate  (cytoplasm)

13. Sphingoid long chain base kinase 4, EC 2.7.1.91
   ATP + sphinganine → ADP + sphinganine 1-phosphate  (cytoplasm)

14. Sphingosine-1-phosphate phosphatase 1, EC 3.1.3.-
   sphinganine 1-phosphate → phosphate + sphinganine  (cytoplasm)

15. Sphingoid long chain base kinase 5, EC 2.7.1.91
   ATP + sphinganine → ADP + sphinganine 1-phosphate  (cytoplasm)

16. Dihydrosphingosine 1-phosphate phosphatase, EC 3.1.3.-
   sphinganine 1-phosphate → phosphate + sphinganine  (cytoplasm)

17. Sphingosine-1-phosphate lyase, EC 4.1.2.27
   sphinganine 1-phosphate → C16 aldehydes + ethanolamine phosphate  (cytoplasm)

18. Serine palmitoyltransferase 1, EC 2.3.1.50
   L-serine + palmitoyl-CoA → 3-dehydrosphinganine + CO2 + CoA  (cytoplasm)